Chlorocyclohexane and chlorobenzene degradation - Marinobacter sp. LQ44
KEGG pathway mlq00361
Organism: Marinobacter sp. LQ44 (Prokaryotes > Bacteria > other Gammaproteobacteria > Marinobacter)
Projected from a reference pathway through KEGG orthologs, so not all of it need apply to this organism.
Class: Metabolism > Xenobiotics biodegradation and metabolism

## Benzene degradation, benzene => catechol (module M00548, complete in this genome)
(1) Benzene => Phenol. Benzene + Oxygen + NADH + H+ <=> Phenol + NAD+ + H2O (R10042, EC 1.14.13.244). Catalysed by phenol/toluene 2-monooxygenase (NADH) P3/A3: ASQ50_09250; phenol/toluene 2-monooxygenase (NADH) P1/A1: ASQ50_09260; phenol/toluene 2-monooxygenase (NADH) P2/A2: ASQ50_09255; phenol/toluene 2-monooxygenase (NADH) P4/A4: ASQ50_09245; phenol/toluene 2-monooxygenase (NADH) P5/A5: ASQ50_09240; phenol/toluene 2-monooxygenase (NADH) P0/A0: ASQ50_09265.
(2) Phenol => Catechol. Phenol + Oxygen + NADH + H+ <=> Catechol + NAD+ + H2O (R10043, EC 1.14.13.244). Catalysed by phenol/toluene 2-monooxygenase (NADH) P3/A3: ASQ50_09250; phenol/toluene 2-monooxygenase (NADH) P1/A1: ASQ50_09260; phenol/toluene 2-monooxygenase (NADH) P2/A2: ASQ50_09255; phenol/toluene 2-monooxygenase (NADH) P4/A4: ASQ50_09245; phenol/toluene 2-monooxygenase (NADH) P5/A5: ASQ50_09240; phenol/toluene 2-monooxygenase (NADH) P0/A0: ASQ50_09265.

## Further reactions
1,3,4,6-Tetrachloro-1,4-cyclohexadiene => 2,4,5-Trichloro-2,5-cyclohexadiene-1-ol. 1,3,4,6-Tetrachloro-1,4-cyclohexadiene + H2O <=> 2,4,5-Trichloro-2,5-cyclohexadiene-1-ol + Hydrochloric acid (R05369, EC 3.8.1.5). Catalysed by haloalkane dehalogenase: ASQ50_15755.
2,4,5-Trichloro-2,5-cyclohexadiene-1-ol => 2,5-Dichloro-2,5-cyclohexadiene-1,4-diol. 2,4,5-Trichloro-2,5-cyclohexadiene-1-ol + H2O <=> 2,5-Dichloro-2,5-cyclohexadiene-1,4-diol + Hydrochloric acid (R05370, EC 3.8.1.5). Catalysed by haloalkane dehalogenase: ASQ50_15755.
Chloroacetic acid => Glycolate. Chloroacetic acid + H2O <=> Glycolate + Hydrochloric acid (R05287, EC 3.8.1.2). Catalysed by 2-haloacid dehalogenase: ASQ50_11475.
4-Chlorocatechol => 5-Chloro-2-hydroxymuconic semialdehyde. 4-Chlorocatechol + Oxygen <=> 5-Chloro-2-hydroxymuconic semialdehyde (R05406, EC 1.13.11.2). Catalysed by catechol 2,3-dioxygenase: ASQ50_09230.
beta-1,2,3,4,5,6-Hexachlorocyclohexane => beta-2,3,4,5,6-Pentachlorocyclohexanol. beta-1,2,3,4,5,6-Hexachlorocyclohexane + H2O <=> beta-2,3,4,5,6-Pentachlorocyclohexanol + Hydrochloric acid (R07669, EC 3.8.1.5). Catalysed by haloalkane dehalogenase: ASQ50_15755.
beta-2,3,4,5,6-Pentachlorocyclohexanol => beta-2,3,5,6-Tetrachloro-1,4-cyclohexanediol. beta-2,3,4,5,6-Pentachlorocyclohexanol + H2O <=> beta-2,3,5,6-Tetrachloro-1,4-cyclohexanediol + Hydrochloric acid (R07670, EC 3.8.1.5). Catalysed by haloalkane dehalogenase: ASQ50_15755.

## Modules complete in this genome
Benzene degradation, benzene => catechol (M00548)
